Pentose phosphate pathway in an organism or community that the file does not name
Subsystem of bin20.mdl (vicru93/Community-scale-metabolic-modelling-in-AD), a genome-scale metabolic model of an organism or community that the file does not name. It holds 5 reactions and 12 genes.
The model file names no subsystems; reactions are grouped by the subsystem or pathway that their identifiers have in BiGG, VMH, KEGG or MetaCyc, so a group may be only a fragment of its pathway.

- Glyceraldehyde3-phosphate + Sedoheptulose7-phosphate ⇌ D-fructose-6-phosphate + D-Erythrose4-phosphate in the cytosol. sedoheptulose-7-phosphate:D-glyceraldehyde-3-phosphate glyceronetransferase (EC 2.2.1.2), encoded by bin20.fa_assembly.RAST.CDS.3232 and bin20.fa_assembly.RAST.CDS.3232_mRNA.
- Glyceraldehyde3-phosphate + Sedoheptulose7-phosphate ⇌ ribose-5-phosphate + D-Xylulose5-phosphate in the cytosol. Sedoheptulose-7-phosphate:D-glyceraldehyde-3-phosphate glycolaldehyde transferase (EC 2.2.1.1), encoded by (bin20.fa_assembly.RAST.CDS.18_mRNA and bin20.fa_assembly.RAST.CDS.18) or (bin20.fa_assembly.RAST.CDS.17 and bin20.fa_assembly.RAST.CDS.17_mRNA).
- ribose-5-phosphate ⇌ D-Ribulose5-phosphate in the cytosol. D-ribose-5-phosphate aldose-ketose-isomerase (EC 5.3.1.6), encoded by bin20.fa_assembly.RAST.CDS.2686_mRNA and bin20.fa_assembly.RAST.CDS.2686.
- D-Ribulose5-phosphate ⇌ D-Xylulose5-phosphate in the cytosol. D-Ribulose-5-phosphate 3-epimerase (EC 5.1.3.1), encoded by bin20.fa_assembly.RAST.CDS.846_mRNA and bin20.fa_assembly.RAST.CDS.846.
- ATP + ribose-5-phosphate ⇌ AMP + H+ + PRPP in the cytosol. ATP:D-ribose-5-phosphate diphosphotransferase (EC 2.7.6.1), encoded by bin20.fa_assembly.RAST.CDS.942 and bin20.fa_assembly.RAST.CDS.942_mRNA.